Reactions with no subsystem in an organism or community that the file does not name
Subsystem of SRR9205987.asm1 (Gibbons-Lab/2021_microbiome_course_data), a genome-scale metabolic model of an organism or community that the file does not name. It holds 28 reactions and 21 genes.

1. Aryl alcohol dehydrogenase
   NADH + Phenylacetaldehyde ⇌ NAD+ + Phenylethyl alcohol  (cytosol)

2. Phosphoribosylaminoimidazole carboxylase
   5-amino-1-(5-phospho-D-ribosyl)imidazole + ATP + CO2 + H2O → 5-Carboxyamino-1-(5-phospho-D-ribosyl)imidazole + ADP + 2 H+ + Phosphate  (cytosol)
   Genes: k141_3_21

3. Phosphoribosylaminoimidazole carboxymutase
   5-Carboxyamino-1-(5-phospho-D-ribosyl)imidazole → 5-amino-1-(5-phospho-D-ribosyl)imidazole-4-carboxylate  (cytosol)
   Genes: k141_3_22

4. L-aspartate oxidase (deaminating; oxaloacetate)
   L-Aspartate + H2O + O2 → Hydrogen peroxide + H+ + Ammonia + Oxaloacetate  (cytosol)
   Genes: k141_78_92

5. Catalase  periplasm
   2 Hydrogen peroxide → 2 H2O + O2  (periplasm)
   Genes: k141_47_23

6. CTP synthase (NH3)
   ATP + Ammonia + UTP → ADP + CTP + H+ + Phosphate  (cytosol)
   Genes: k141_10_67

7. Biomass reaction
   0.000223 10-Formyltetrahydrofolate + 0.513689 L-Alanine + 0.000223 S-Adenosyl-L-methionine + 0.295792 L-Arginine + 0.241055 L-Asparagine + 0.241055 L-Aspartate + 54.1248 ATP + 0.005205 Calcium + 0.005205 Chloride + 0.000576 CoA + 0.0001 Co2+ + 0.133508 CTP + 0.000709 Copper + 0.09158 L-Cysteine + 0.026166 DATP + 0.027017 DCTP + 0.027017 DGTP + 0.026166 DTTP + 0.000223 FAD + 0.006715 Fe2+ + 0.007808 Iron (Fe3+) + 0.26316 L-Glutamine + 0.26316 L-Glutamate + 0.612638 Glycine + 0.215096 GTP + 48.6015 H2O + 0.094738 L-Histidine + 0.290529 L-Isoleucine + 0.195193 Potassium + 0.450531 L-Leucine + 0.343161 L-Lysine + 0.153686 L-Methionine + 0.008675 Magnesium + 0.000223 5,10-Methylenetetrahydrofolate + 0.000691 Manganese + 0.0001 Menaquinol 8 + 0.001831 NAD+ + 0.000447 NADP+ + 0.185265 L-Phenylalanine + 0.221055 L-Proline + 0.000223 Pyridoxal 5'-phosphate + 0.000223 Riboflavin C17H20N4O6 + 0.215792 L-Serine + 0.004338 Sulfate + 0.000223 5,6,7,8-Tetrahydrofolate + 0.000223 Thiamine diphosphate + 0.253687 L-Threonine + 0.056843 L-Tryptophan + 0.137896 L-Tyrosine + 0.1 Undecaprenyl-diphospho-N-acetylmuramoyl-(N-acetylglucosamine)-L-ala-D-glu-meso-2,6-diaminopimeloyl-D-ala-D-ala + 0.144104 UTP + 0.423162 L-Valine + 0.000341 Zinc → 53.95 ADP + 53.95 H+ + 53.9457 Phosphate + 0.773903 Diphosphate  (cytosol)

8. FGFT
   N2-Formyl-N1-(5-phospho-D-ribosyl)glycinamide + 2 H+ + 5,6,7,8-Tetrahydrofolate → N1-(5-Phospho-D-ribosyl)glycinamide + H2O + 5,10-Methenyltetrahydrofolate  (cytosol)
   Genes: k141_3_16 or k141_44_37

9. Fumarate reductase NADH
   Fumarate + H+ + NADH → NAD+ + Succinate  (cytosol)
   Genes: k141_3_105

10. Aldose 1 epimerase
   D-Galactose ⇌ Alpha D galactose  (cytosol)
   Genes: k141_47_5

11. Galactokinase
   Alpha D galactose + ATP → ADP + Alpha-D-Galactose 1-phosphate + H+  (cytosol)
   Genes: k141_41_6

12. Glutamine synthetase
   ATP + L-Glutamate + Ammonia → ADP + L-Glutamine + Phosphate  (cytosol)
   Genes: k141_9_19

13. Glutamyl tRNA synthetase
   ATP + L-Glutamate + TRNA (Glu) → AMP + L-Glutamyl-tRNA(Glu) + Diphosphate  (cytosol)
   Genes: k141_47_4

14. Glycine oxidoreductase (NADH)
   Glyoxylate + 2 H+ + NADH + Ammonia → Glycine + H2O + NAD+  (cytosol)
   Genes: k141_63_24

15. Histidinol dehydrogenase
   L-Histidinol + NAD+ → 2 H+ + L-Histidinal + NADH  (cytosol)
   Genes: k141_27_56

16. Histidinal dehydrogenase
   H2O + L-Histidinal + NAD+ → H+ + L-Histidine + NADH  (cytosol)
   Genes: k141_27_56

17. 2C-methyl-D-erythritol 2,4 cyclodiphosphate dehydratase (FRDX)
   2-C-methyl-D-erythritol 2,4-cyclodiphosphate + 2 Reduced ferredoxin + H+ → 2 Oxidized ferredoxin + 1-hydroxy-2-methyl-2-(E)-butenyl 4-diphosphate + H2O  (cytosol)
   Genes: k141_16_126

18. NADH peroxidase, EC 1.11.1.1
   Hydrogen peroxide + H+ + NADH → 2 H2O + NAD+  (cytosol)
   Genes: k141_16_120 and k141_16_121

19. NADH oxidase, EC 1.6.3.1, 1.6.3.3
   H+ + NADH + O2 → Hydrogen peroxide + NAD+  (cytosol)
   Genes: k141_63_8

20. PDC
   2-(alpha-Hydroxyethyl)thiamine diphosphate ⇌ Acetaldehyde + Thiamine diphosphate  (cytosol)

21. Pyruvate acetaldehydetransferase (decarboxylating)
   2 H+ + Pyruvate + Thiamine diphosphate → 2-(alpha-Hydroxyethyl)thiamine diphosphate + CO2  (cytosol)
   Genes: k141_65_30

22. 2-aceto-2-hydroxybutanoate synthase
   2-(alpha-Hydroxyethyl)thiamine diphosphate + 2-Oxobutanoate → (S)-2-Aceto-2-hydroxybutanoate + H+ + Thiamine diphosphate  (cytosol)
   Genes: k141_65_30

23. Acetolactate synthase
   2-(alpha-Hydroxyethyl)thiamine diphosphate + Pyruvate → (S)-2-Acetolactate + H+ + Thiamine diphosphate  (cytosol)
   Genes: k141_65_30

24. Phosphonate hydrogenase (periplasm)
   H2O + Phosphonate → Hydrogen + Phosphate  (periplasm)
   Genes: k141_62_4

25. Prenyl transferase
   Farnesyl diphosphate + 4 Isopentenyl diphosphate → All-trans-Heptaprenyl diphosphate + 4 Diphosphate  (cytosol)
   Genes: k141_54_169

26. Urease
   H2O + Urea → CO2 + 2 Ammonia  (cytosol)

27. Anthranilate synthase (NH3)
   Chorismate + Ammonia → Anthranilate + H2O + Pyruvate  (cytosol)

28. L-alanine dehydrogenase
   2 H+ + NADH + Ammonia + Pyruvate → L-Alanine + H2O + NAD+  (cytosol)
   Genes: k141_63_24